Path2Models BMID000000140939: Methane metabolism
Organism: Lactobacillus johnsonii (strain CNCM I-12250 / La1 / NCC 533)
18 reactions and 37 genes.
The model assigns no subsystems; reactions are grouped by the KEGG pathway of their KEGG reaction, so a group may be only a fragment of its pathway. Arrows are two-way because the pipeline did not curate directions.

- D-fructofuranose 1,6-bisphosphate(4-) <-> D-glyceraldehyde 3-phosphate + glycerone phosphate in the intracellular. D-fructose-1,6-bisphosphate D-glyceraldehyde-3-phosphate-lyase (glycerone-phosphate-forming) (EC 4.1.2.13), encoded by LJ0687 or MetaCyc_GJN3_544_MONOMER.
- 3-phospho-D-glycerate <-> 2-phospho-D-glycerate in the intracellular. 2-Phospho-D-glycerate 2,3-phosphomutase (EC 5.4.2.1, 5.4.2.4), encoded by LJ0164 or LJ0371 or LJ0375 or LJ0380 or LJ0537 or LJ0538 or LJ0606 or LJ0712 or LJ0987 or MetaCyc_GJN3_170_MONOMER or MetaCyc_GJN3_402_MONOMER or MetaCyc_GJN3_1720_MONOMER.
- H2O + phosphoenolpyruvate <-> 2-phospho-D-glycerate in the intracellular. 2-phospho-D-glycerate hydro-lyase (phosphoenolpyruvate-forming) (EC 4.2.1.11), encoded by LJ0875 or LJ1246 or LJ1416 or MetaCyc_GJN3_737_MONOMER or MetaCyc_GJN3_1110_MONOMER or MetaCyc_GJN3_1225_MONOMER.
- H(+) + 2-phospho-D-glycerate + ADP <-> D-glycerate + ATP in the intracellular. ATP:(R)-glycerate 2-phosphotransferase (EC 2.7.1.165, 2.7.1.31), encoded by MetaCyc_GJN3_1115_MONOMER.
- H(+) + D-fructofuranose 1,6-bisphosphate(4-) + ADP <-> ATP + beta-D-fructofuranose 6-phosphate(2-) in the intracellular. ATP:D-fructose-6-phosphate 1-phosphotransferase (EC 2.7.1.11), encoded by LJ1079 or MetaCyc_GJN3_944_MONOMER.
- H2O + D-fructofuranose 1,6-bisphosphate(4-) <-> beta-D-fructofuranose 6-phosphate(2-) + phosphate in the intracellular. D-Fructose-1,6-bisphosphate 1-phosphohydrolase (EC 3.1.3.11), encoded by LJ1079 or MetaCyc_GJN3_744_MONOMER.
- CoA + acetyl phosphate(2-) <-> acetyl-CoA(4-) + phosphate in the intracellular. acetyl-CoA:phosphate acetyltransferase (EC 2.3.1.8), encoded by LJ0884 or MetaCyc_GJN3_746_MONOMER.
- acetyl-CoA(4-) + glyoxylate <-> (S)-malyl-CoA in the intracellular. (3S)-3-carboxy-3-hydroxypropanoyl-CoA glyoxylate-lyase (acetyl-CoA-forming) (EC 4.1.3.24), no gene assigned.
- CoA + ATP + (S)-malate <-> (S)-malyl-CoA + ADP + phosphate in the intracellular. (S)-Malate:CoA ligase (ADP-forming) (EC 6.2.1.9), no gene assigned.
- H(+) + CO(2) + reduced ferredoxin + acetyl-CoA(4-) <-> CoA + oxidized ferredoxin + pyruvate in the intracellular. pyruvate:ferredoxin 2-oxidoreductase (CoA-acetylating) (EC 1.2.7.-, 1.2.7.1), no gene assigned.
- H2O + pyruvate + ATP <-> 2 H(+) + AMP + phosphoenolpyruvate + phosphate in the intracellular. ATP:pyruvate,water phosphotransferase (EC 2.7.9.2), encoded by LJ1080.
- H(+) + oxaloacetate + phosphate <-> CO(2) + H2O + phosphoenolpyruvate in the intracellular. phosphate:oxaloacetate carboxy-lyase (adding phosphate;phosphoenolpyruvate-forming) (EC 4.1.1.31), encoded by LJ1272 or LJ1273 or LJ0149.
- formate + NAD(+) <-> NADH(2-) + CO(2) in the intracellular. Formate:NAD+ oxidoreductase (EC 1.2.1.2), no gene assigned.
- H(+) + NADH(2-) + oxaloacetate <-> NAD(+) + (S)-malate in the intracellular. (S)-malate:NAD+ oxidoreductase (EC 1.1.1.299, 1.1.1.37, 1.1.1.38), encoded by MetaCyc_GJN3_1212_MONOMER.
- acetyl phosphate(2-) + ADP <-> acetate + ATP in the intracellular. ATP:acetate phosphotransferase (EC 2.7.2.1, 2.7.2.15), encoded by LJ0485 or LJ0912 or MetaCyc_GJN3_509_MONOMER or MetaCyc_GJN3_774_MONOMER.
- (6R)-5,10-methylenetetrahydrofolate + H2O + glycine <-> L-serine + (6S)-5,6,7,8-tetrahydrofolate in the intracellular. 5,10-Methylenetetrahydrofolate:glycine hydroxymethyltransferase (EC 2.1.2.1), encoded by LJ0263 or MetaCyc_GJN3_272_MONOMER.
- H2O + glycine + 5,10-methylenetetrahydromethanopterin(3-) <-> L-serine + 5,6,7,8-tetrahydromethanopterin(3-) in the intracellular. 5,10-methylenetetrahydromethanopterin:glycine hydroxymethyltransferase (EC 2.1.2.-, 2.1.2.1), encoded by LJ0263.
- L-serine + glyoxylate <-> glycine + 3-hydroxypyruvate in the intracellular. L-Serine:glyoxylate aminotransferase (EC 2.6.1.45), encoded by LJ0263.

Genes: LJ0687, MetaCyc_GJN3_544_MONOMER, LJ0875, LJ1246, LJ1416, MetaCyc_GJN3_737_MONOMER, MetaCyc_GJN3_1110_MONOMER, MetaCyc_GJN3_1225_MONOMER, LJ0164, LJ0371, LJ0375, LJ0380, LJ0537, LJ0538, LJ0606, LJ0712, LJ0987, MetaCyc_GJN3_170_MONOMER, MetaCyc_GJN3_402_MONOMER, MetaCyc_GJN3_1720_MONOMER, LJ1079, MetaCyc_GJN3_944_MONOMER, LJ0263, MetaCyc_GJN3_272_MONOMER, LJ0884, MetaCyc_GJN3_746_MONOMER, LJ0485, LJ0912, MetaCyc_GJN3_509_MONOMER, MetaCyc_GJN3_774_MONOMER, LJ1272, LJ1273, LJ0149, LJ1080, MetaCyc_GJN3_744_MONOMER, MetaCyc_GJN3_1115_MONOMER, MetaCyc_GJN3_1212_MONOMER